A KEGG organism pathway
Organism: Bacillus subtilis subsp. subtilis BAB-1 (Prokaryotes > Bacteria > Bacilli > Bacillus) (part 6 of 8)
The steps and any description are KEGG's general ones. This genome's genes are matched to them by orthology.

Further reactions:
L-Threonine <=> L-2-Amino-3-oxobutanoic acid. L-Threonine + NAD+ <=> L-2-Amino-3-oxobutanoic acid + NADH + H+ (R01465, EC 1.1.1.103). Catalysed by threonine 3-dehydrogenase: tdh (I653_08715).
Acetate <=> Acetyl adenylate. ATP + Acetate <=> Diphosphate + Acetyl adenylate (R00316, EC 6.2.1.1). Catalysed by acetyl-CoA synthetase: I653_14145, I653_14210.
Acetyl adenylate <=> Acetyl-CoA. Acetyl adenylate + CoA <=> AMP + Acetyl-CoA (R00236, EC 6.2.1.1). Catalysed by acetyl-CoA synthetase: I653_14145, I653_14210.
Acetaldehyde <=> Acetate. Acetaldehyde + NAD+ + H2O <=> Acetate + NADH + H+ (R00710, EC 1.2.1.3). Catalysed by aldehyde dehydrogenase (NAD+): I653_09995, I653_18625, I653_19060, I653_19590.
Pyruvate <=> Acetyl phosphate. Pyruvate + Orthophosphate + Oxygen <=> Acetyl phosphate + Hydrogen peroxide + CO2 (R00207, EC 1.2.3.3). Catalysed by pyruvate oxidase: I653_02215.
Acetyl phosphate <=> Acetate. Acetyl phosphate + H2O <=> Acetate + Orthophosphate (R00317, EC 3.6.1.7). Catalysed by acylphosphatase: I653_03835.
Pyruvate <=> Acetyl-CoA. Pyruvate + CoA + NAD+ <=> Acetyl-CoA + CO2 + NADH + H+ (R00209, EC 1.2.1.104). Catalysed by pyruvate dehydrogenase E1 component subunit alpha: I653_07490; pyruvate dehydrogenase E1 component subunit beta: I653_07495; dihydrolipoyl dehydrogenase: acoL, I653_07505, I653_11540; pyruvate dehydrogenase E2 component (dihydrolipoyllysine-residue acetyltransferase): I653_04055, I653_07500.
Pyruvate <=> (S)-Lactate. (S)-Lactate + NAD+ <=> Pyruvate + NADH + H+ (R00703, EC 1.1.1.27). Catalysed by L-lactate dehydrogenase: ldh (I653_01505).
Pyruvate <=> L-Cysteine. L-Cysteine + H2O <=> Hydrogen sulfide + Pyruvate + Ammonia (R00782, EC 4.4.1.1, 4.4.1.13). Catalysed by cysteine-S-conjugate beta-lyase: I653_06040; cysteine-S-conjugate beta-lyase: I653_15130; cystathionine gamma-lyase / homocysteine desulfhydrase: I653_12940.
L-Cystine <=> Thiocysteine. L-Cystine + H2O <=> Pyruvate + Ammonia + Thiocysteine (R02408, EC 4.4.1.1, 4.4.1.13). Catalysed by cysteine-S-conjugate beta-lyase: I653_06040; cysteine-S-conjugate beta-lyase: I653_15130; cystathionine gamma-lyase / homocysteine desulfhydrase: I653_12940.
L-Cysteate <=> 3-Sulfopyruvate. L-Cysteate + 2-Oxoglutarate <=> 3-Sulfopyruvate + L-Glutamate (R02433, EC 2.6.1.1). Catalysed by aspartate aminotransferase: I653_10665; aspartate aminotransferase: I653_04825.
Pyruvate <=> D-Alanine. D-Alanine + 2-Oxoglutarate <=> Pyruvate + D-Glutamate (R01148, EC 2.6.1.21). Catalysed by D-alanine transaminase: I653_04870.
D-Alanine <=> D-Alanyl-D-alanine. ATP + 2 D-Alanine <=> ADP + Orthophosphate + D-Alanyl-D-alanine (R01150, EC 6.3.2.4). Catalysed by D-alanine-D-alanine ligase: ddl (I653_02335).
D-Alanine <=> O-D-Alanyl-poly(ribitol phosphate). ATP + D-Alanine + Poly(ribitol phosphate) <=> AMP + Diphosphate + O-D-Alanyl-poly(ribitol phosphate) (R02718, EC 6.1.1.13). Catalysed by D-alanine--poly(phosphoribitol) ligase subunit 1: I653_18900; D-alanine--poly(phosphoribitol) ligase subunit 2: I653_18910.
Pyruvate <=> D-Alanine. D-Amino acid + Pyruvate <=> 2-Oxo acid + D-Alanine (R01344, EC 2.6.1.21). Catalysed by D-alanine transaminase: I653_04870.
L-Cysteine <=> D-Cysteine (R00903, EC 5.1.1.10). Catalysed by amino-acid racemase: I653_16730.
3-Sulfinylpyruvate <=> 3-Sulfino-L-alanine. 3-Sulfino-L-alanine + 2-Oxoglutarate <=> 3-Sulfinylpyruvate + L-Glutamate (R02619, EC 2.6.1.1). Catalysed by aspartate aminotransferase: I653_10665; aspartate aminotransferase: I653_04825.
3-Sulfino-L-alanine <=> L-Cysteine. L-Cysteine + Oxygen <=> 3-Sulfino-L-alanine (R00893, EC 1.13.11.20). Catalysed by cysteine dioxygenase: I653_14955.
L-Cysteine + [Enzyme]-cysteine <=> [Enzyme]-S-sulfanylcysteine. [Enzyme]-cysteine + L-Cysteine <=> [Enzyme]-S-sulfanylcysteine + L-Alanine (R07460, EC 2.8.1.7). Catalysed by cysteine desulfurase: I653_13080, I653_13280, I653_14160.
Taurine <=> Sulfoacetaldehyde. Taurine + Pyruvate <=> Sulfoacetaldehyde + L-Alanine (R05652, EC 2.6.1.77). Catalysed by taurine-pyruvate aminotransferase: I653_04655.
Mercaptopyruvate <=> L-Cysteine. L-Cysteine + 2-Oxoglutarate <=> Mercaptopyruvate + Glutamate (R00896, EC 2.6.1.1). Catalysed by aspartate aminotransferase: I653_10665; aspartate aminotransferase: I653_04825.
Phosphoenolpyruvate <=> Pyruvate. Nucleoside triphosphate + Pyruvate <=> NDP + Phosphoenolpyruvate (R02320, EC 2.7.1.40). Catalysed by pyruvate kinase: I653_13940.
Oxaloacetate <=> L-Aspartate. L-Aspartate + H2O + Oxygen <=> Oxaloacetate + Ammonia + Hydrogen peroxide (R00357, EC 1.4.3.16). Catalysed by L-aspartate oxidase: I653_13275.
2-Oxoglutarate <=> Succinyl-CoA. 2-Oxoglutarate + CoA + NAD+ <=> Succinyl-CoA + CO2 + NADH + H+ (R08549, EC 1.2.1.105). Catalysed by 2-oxoglutarate dehydrogenase E1 component: sucA; dihydrolipoyl dehydrogenase: acoL, I653_07505, I653_11540; 2-oxoglutarate dehydrogenase E2 component (dihydrolipoamide succinyltransferase): I653_10020.
D-Glutamate <=> D-Glutamine. D-Glutamine + H2O <=> D-Glutamate + Ammonia (R01579, EC 3.5.1.2). Catalysed by glutaminase: I653_01185, I653_07620; phosphoribosylformylglycinamidine synthase subunit PurQ / glutaminase: I653_03225.
L-Glutamine <=> D-Glutamine (R00579, EC 5.1.1.10). Catalysed by amino-acid racemase: I653_16730.
2-Hydroxy-6-oxoocta-2,4,7-trienoate <=> 3-Vinylcatechol. 3-Vinylcatechol + Oxygen <=> 2-Hydroxy-6-oxoocta-2,4,7-trienoate (R05404, EC 1.13.11.2). Catalysed by catechol 2,3-dioxygenase: I653_04130.
2-Methylpropanoyl-CoA <=> 2-Methylprop-2-enoyl-CoA. 2-Methylpropanoyl-CoA + Acceptor <=> 2-Methylprop-2-enoyl-CoA + Reduced acceptor (R02661, EC 1.3.8.1). Catalysed by butyryl-CoA dehydrogenase: I653_18190.
(S)-3-Hydroxyisobutyrate <=> (S)-Methylmalonate semialdehyde. (S)-3-Hydroxyisobutyrate + NAD+ <=> (S)-Methylmalonate semialdehyde + NADH + H+ (R05066, EC 1.1.1.31). Catalysed by 3-hydroxyisobutyrate dehydrogenase: I653_07175.
(S)-Methylmalonate semialdehyde <=> Propanoyl-CoA. (S)-Methylmalonate semialdehyde + CoA + NAD+ <=> Propanoyl-CoA + CO2 + NADH + H+ (R00935, EC 1.2.1.27). Catalysed by malonate-semialdehyde dehydrogenase (acetylating) / methylmalonate-semialdehyde dehydrogenase: I653_19540.
(S)-Methylmalonate semialdehyde <=> Methylmalonate. (S)-Methylmalonate semialdehyde + NAD+ + H2O <=> Methylmalonate + NADH + H+ (R03869, EC 1.2.1.3). Catalysed by aldehyde dehydrogenase (NAD+): I653_09995, I653_18625, I653_19060, I653_19590.
(S)-Methylmalonate semialdehyde <=> L-3-Aminoisobutanoate. L-3-Aminoisobutanoate + 2-Oxoglutarate <=> (S)-Methylmalonate semialdehyde + L-Glutamate (R04188, EC 2.6.1.22). Catalysed by 4-aminobutyrate aminotransferase / (S)-3-amino-2-methylpropionate transaminase / 5-aminovalerate transaminase: I653_01980.
2-Methylpropanoyl-CoA <=> [Dihydrolipoyllysine-residue (2-methylpropanoyl)transferase] S-(2-methylpropanoyl)dihydrolipoyllysine. 2-Methylpropanoyl-CoA + Enzyme N6-(dihydrolipoyl)lysine <=> CoA + [Dihydrolipoyllysine-residue (2-methylpropanoyl)transferase] S-(2-methylpropanoyl)dihydrolipoyllysine (R02662, EC 2.3.1.168). Catalysed by 2-oxoisovalerate dehydrogenase E2 component (dihydrolipoyl transacylase): I653_11525.
D-Phenylalanine <=> Phenylpyruvate. D-Phenylalanine + 2-Oxoglutarate <=> Phenylpyruvate + D-Glutamate (R01582, EC 2.6.1.21). Catalysed by D-alanine transaminase: I653_04870.
4-Hydroxyphenylacetate <=> 3,4-Dihydroxyphenylacetate. 4-Hydroxyphenylacetate + Oxygen + NADH + H+ <=> 3,4-Dihydroxyphenylacetate + NAD+ + H2O (R02698, EC 1.14.14.9). Catalysed by 4-hydroxyphenylacetate 3-monooxygenase: I653_09690.
4-Hydroxy-3-methoxy-benzaldehyde <=> Vanillate. 4-Hydroxy-3-methoxy-benzaldehyde + NAD+ + H2O <=> Vanillate + NADH + H+ (R05699, EC 1.2.1.67). Catalysed by vanillin dehydrogenase: I653_03700.
Itaconate <=> Itaconyl-CoA. ATP + Itaconate + CoA <=> ADP + Orthophosphate + Itaconyl-CoA (R02404, EC 6.2.1.5). Catalysed by succinyl-CoA synthetase alpha subunit: I653_08275; succinyl-CoA synthetase beta subunit: sucC.
Glycerone phosphate <=> Methylglyoxal. Glycerone phosphate <=> Methylglyoxal + Orthophosphate (R01016, EC 4.2.3.3). Catalysed by methylglyoxal synthase: mgsA (I653_10720).
Glycerone phosphate <=> 2-Deoxy-5-keto-D-gluconic acid 6-phosphate. 2-Deoxy-5-keto-D-gluconic acid 6-phosphate <=> 3-Oxopropanoate + Glycerone phosphate (R05378, EC 4.1.2.29). Catalysed by 6-phospho-5-dehydro-2-deoxy-D-gluconate aldolase: I653_19495.
2-Deoxy-5-keto-D-gluconic acid 6-phosphate <=> 2-Deoxy-5-keto-D-gluconic acid. 2-Deoxy-5-keto-D-gluconic acid + ATP <=> 2-Deoxy-5-keto-D-gluconic acid 6-phosphate + ADP (R05661, EC 2.7.1.92). Catalysed by 5-dehydro-2-deoxygluconokinase: I653_19530.
D-Ribulose 5-phosphate <=> D-Ribitol 5-phosphate. D-Ribitol 5-phosphate + NADP+ <=> D-Ribulose 5-phosphate + NADPH + H+ (R01525, EC 1.1.1.405). Catalysed by ribitol-5-phosphate 2-dehydrogenase (NADP+): I653_17450.
D-Ribulose 5-phosphate <=> D-Ribulose. ATP + D-Ribulose <=> ADP + D-Ribulose 5-phosphate (R01526, EC 2.7.1.16). Catalysed by L-ribulokinase: I653_13750.
GTP <=> Guanosine 3'-diphosphate 5'-triphosphate. ATP + GTP <=> AMP + Guanosine 3'-diphosphate 5'-triphosphate (R00429, EC 2.7.6.5). Catalysed by GTP diphosphokinase / guanosine-3',5'-bis(diphosphate) 3'-diphosphatase: I653_13130; GTP pyrophosphokinase: I653_05895, I653_18885.
Guanosine 3',5'-bis(diphosphate) <=> GDP. Guanosine 3',5'-bis(diphosphate) + H2O <=> GDP + Diphosphate (R00336, EC 3.1.7.2). Catalysed by GTP diphosphokinase / guanosine-3',5'-bis(diphosphate) 3'-diphosphatase: I653_13130.
GDP <=> GTP. GTP + Pyruvate <=> GDP + Phosphoenolpyruvate (R00430, EC 2.7.1.40). Catalysed by pyruvate kinase: I653_13940.
3',5'-Cyclic GMP <=> GMP. 3',5'-Cyclic GMP + H2O <=> GMP (R01234, EC 3.1.4.17). Catalysed by 3',5'-cyclic-nucleotide phosphodiesterase: I653_09455.
Guanine <=> GMP. GMP + Diphosphate <=> Guanine + 5-Phospho-alpha-D-ribose 1-diphosphate (R01229, EC 2.4.2.22, 2.4.2.8). Catalysed by hypoxanthine phosphoribosyltransferase: I653_00340; xanthine phosphoribosyltransferase: I653_10505.
Xanthine <=> Xanthosine 5'-phosphate. Xanthosine 5'-phosphate + Diphosphate <=> Xanthine + 5-Phospho-alpha-D-ribose 1-diphosphate (R02142, EC 2.4.2.22, 2.4.2.8). Catalysed by hypoxanthine phosphoribosyltransferase: I653_00340; xanthine phosphoribosyltransferase: I653_10505.
Xanthosine 5'-phosphate <=> Xanthosine. Xanthosine 5'-phosphate + H2O <=> Xanthosine + Orthophosphate (R02719, EC 3.1.3.5). Catalysed by 5'-nucleotidase: I653_15600; 2',3'-cyclic-nucleotide 2'-phosphodiesterase / 3'-nucleotidase / 5'-nucleotidase: I653_03925.
Xanthosine <=> Xanthine. Xanthosine + Orthophosphate <=> Xanthine + alpha-D-Ribose 1-phosphate (R02297, EC 2.4.2.1). Catalysed by purine-nucleoside phosphorylase: I653_11230; purine-nucleoside phosphorylase: deoD.
dGTP <=> dGMP. dGTP + H2O <=> dGMP + Diphosphate (R01855, EC 3.6.1.-). Catalysed by XTP/dITP diphosphohydrolase: I653_13530.
Deoxyguanosine <=> dGMP. ATP + Deoxyguanosine <=> ADP + dGMP (R01967, EC 2.7.1.113). Catalysed by deoxyguanosine kinase: I653_00075.
Deoxyguanosine <=> dGMP. dGMP + H2O <=> Deoxyguanosine + Orthophosphate (R01968, EC 3.1.3.5). Catalysed by 5'-nucleotidase: I653_15600; 2',3'-cyclic-nucleotide 2'-phosphodiesterase / 3'-nucleotidase / 5'-nucleotidase: I653_03925.
Deoxyguanosine <=> Guanine. Deoxyguanosine + Orthophosphate <=> Guanine + 2-Deoxy-D-ribose 1-phosphate (R01969, EC 2.4.2.1). Catalysed by purine-nucleoside phosphorylase: I653_11230; purine-nucleoside phosphorylase: deoD.
Dihydrofolate <=> Folate. Dihydrofolate + NAD+ <=> Folate + NADH + H+ (R02235, EC 1.5.1.3). Catalysed by dihydrofolate reductase: I653_10355.
Folate <=> Tetrahydrofolate. Tetrahydrofolate + 2 NAD+ <=> Folate + 2 NADH + 2 H+ (R00937, EC 1.5.1.3). Catalysed by dihydrofolate reductase: I653_10355.
Tetrahydrofolate <=> 10-Formyltetrahydrofolate. 10-Formyltetrahydrofolate + H2O <=> Formate + Tetrahydrofolate (R00944, EC 3.5.1.10). Catalysed by formyltetrahydrofolate deformylase: purU (I653_06715).
Folinic acid <=> 5,10-Methenyltetrahydrofolate. ATP + Folinic acid + H+ <=> ADP + Orthophosphate + 5,10-Methenyltetrahydrofolate (R02301, EC 6.3.3.2). Catalysed by 5-formyltetrahydrofolate cyclo-ligase: I653_11965.
Tetrahydrofolate <=> 10-Formyltetrahydrofolate. L-Methionyl-tRNA + 10-Formyltetrahydrofolate <=> Tetrahydrofolate + N-Formylmethionyl-tRNA (R03940, EC 2.1.2.9). Catalysed by methionyl-tRNA formyltransferase: I653_08090.
Tetrahydrofolate <=> 5,10-Methenyltetrahydrofolate. 5'-Phosphoribosylglycinamide + 5,10-Methenyltetrahydrofolate + H2O <=> 5'-Phosphoribosyl-N-formylglycinamide + Tetrahydrofolate (R04326, EC 2.1.2.2). Catalysed by phosphoribosylglycinamide formyltransferase 1: purN.
Folate <=> Tetrahydrofolate. Tetrahydrofolate + 2 NADP+ <=> Folate + 2 NADPH + 2 H+ (R00940, EC 1.5.1.3). Catalysed by dihydrofolate reductase: I653_10355.
Dihydrofolate <=> Folate. Dihydrofolate + NADP+ <=> Folate + NADPH + H+ (R02236, EC 1.5.1.3). Catalysed by dihydrofolate reductase: I653_10355.
Adenosine <=> Adenine. Adenosine + Orthophosphate <=> Adenine + alpha-D-Ribose 1-phosphate (R01561, EC 2.4.2.1). Catalysed by purine-nucleoside phosphorylase: I653_11230; purine-nucleoside phosphorylase: deoD; purine-nucleoside/S-methyl-5'-thioadenosine phosphorylase / adenosine deaminase: I653_07910.
AMP <=> Adenine. AMP + Diphosphate <=> Adenine + 5-Phospho-alpha-D-ribose 1-diphosphate (R00190, EC 2.4.2.7). Catalysed by adenine phosphoribosyltransferase: I653_13135.
3',5'-Cyclic AMP <=> AMP. 3',5'-Cyclic AMP + H2O <=> AMP (R00191, EC 3.1.4.17). Catalysed by 3',5'-cyclic-nucleotide phosphodiesterase: I653_09455.
dATP <=> dADP. dATP + Pyruvate <=> dADP + Phosphoenolpyruvate (R01138, EC 2.7.1.40). Catalysed by pyruvate kinase: I653_13940.
dADP <=> dAMP. ATP + dAMP <=> ADP + dADP (R01547, EC 2.7.4.3). Catalysed by adenylate kinase: adk.
dAMP <=> Deoxyadenosine. dAMP + H2O <=> Deoxyadenosine + Orthophosphate (R02088, EC 3.1.3.5). Catalysed by 5'-nucleotidase: I653_15600; 2',3'-cyclic-nucleotide 2'-phosphodiesterase / 3'-nucleotidase / 5'-nucleotidase: I653_03925.
Deoxyadenosine <=> Adenine. Deoxyadenosine + Orthophosphate <=> Adenine + 2-Deoxy-D-ribose 1-phosphate (R02557, EC 2.4.2.1). Catalysed by purine-nucleoside phosphorylase: I653_11230; purine-nucleoside phosphorylase: deoD.
dAMP <=> Deoxyadenosine. ATP + Deoxyadenosine <=> ADP + dAMP (R02089, EC 2.7.1.76). Catalysed by deoxyadenosine/deoxycytidine kinase: I653_00070.
Methanesulfonic acid <=> Sulfite. Methanesulfonic acid + Reduced FMN + Oxygen <=> FMN + Sulfite + H2O + Formaldehyde (R10206, EC 1.14.14.34, 1.14.14.5). Catalysed by alkanesulfonate monooxygenase: I653_04450.
L-Methionine <=> L-Methionine S-oxide. L-Methionine + Thioredoxin disulfide + H2O <=> L-Methionine S-oxide + Thioredoxin (R02025, EC 1.8.4.14). Catalysed by L-methionine (R)-S-oxide reductase: I653_14185.
Cob(I)yrinate a,c diamide <=> Adenosyl cobyrinate a,c diamide. Cob(I)yrinate a,c diamide + ATP <=> Adenosyl cobyrinate a,c diamide + Triphosphate (R05220, EC 2.5.1.17). Catalysed by cob(I)alamin adenosyltransferase: I653_16035.
1-(5'-Phosphoribosyl)-5-amino-4-imidazolecarboxamide <=> 5-Amino-4-imidazolecarboxyamide. 1-(5'-Phosphoribosyl)-5-amino-4-imidazolecarboxamide + Diphosphate <=> 5-Amino-4-imidazolecarboxyamide + 5-Phospho-alpha-D-ribose 1-diphosphate (R04378, EC 2.4.2.7). Catalysed by adenine phosphoribosyltransferase: I653_13135.
Hypoxanthine <=> Adenine. Adenine + H2O <=> Hypoxanthine + Ammonia (R01244, EC 3.5.4.2). Catalysed by adenine deaminase: I653_03275, I653_07455.
Hypoxanthine <=> Deoxyinosine. Deoxyinosine + Orthophosphate <=> Hypoxanthine + 2-Deoxy-D-ribose 1-phosphate (R02748, EC 2.4.2.1). Catalysed by purine-nucleoside phosphorylase: I653_11230; purine-nucleoside phosphorylase: deoD.
IMP <=> Hypoxanthine. IMP + Diphosphate <=> Hypoxanthine + 5-Phospho-alpha-D-ribose 1-diphosphate (R01132, EC 2.4.2.8). Catalysed by hypoxanthine phosphoribosyltransferase: I653_00340.
IMP <=> GMP. IMP + Ammonia + NADP+ <=> GMP + NADPH + H+ (R01134, EC 1.7.1.7). Catalysed by GMP reductase: I653_15480.
Dimethylallyl diphosphate <=> tRNA containing 6-isopentenyladenosine. Dimethylallyl diphosphate + tRNA adenine <=> Diphosphate + tRNA containing 6-isopentenyladenosine (R01122, EC 2.5.1.75). Catalysed by tRNA dimethylallyltransferase: miaA (I653_08900).
3-Methyl-2-oxobutanoic acid <=> L-Valine. L-Valine + H2O + NAD+ <=> 3-Methyl-2-oxobutanoic acid + Ammonia + NADH + H+ (R01434, EC 1.4.1.9). Catalysed by leucine dehydrogenase: I653_11550.
3-Methyl-2-oxobutanoic acid <=> [Dihydrolipoyllysine-residue (2-methylpropanoyl)transferase] S-(2-methylpropanoyl)dihydrolipoyllysine. 3-Methyl-2-oxobutanoic acid + Enzyme N6-(lipoyl)lysine <=> [Dihydrolipoyllysine-residue (2-methylpropanoyl)transferase] S-(2-methylpropanoyl)dihydrolipoyllysine + CO2 (R01701, EC 1.2.4.4). Catalysed by 2-oxoisovalerate dehydrogenase E1 component subunit alpha: I653_11535; 2-oxoisovalerate dehydrogenase E1 component subunit beta: I653_11530.
2-Oxobutanoate <=> 2-(alpha-Hydroxypropyl)thiamine diphosphate. 2-Oxobutanoate + Thiamin diphosphate <=> 2-(alpha-Hydroxypropyl)thiamine diphosphate + CO2 (R10996, EC 1.2.4.4). Catalysed by 2-oxoisovalerate dehydrogenase E1 component subunit alpha: I653_11535; 2-oxoisovalerate dehydrogenase E1 component subunit beta: I653_11530.
2-(alpha-Hydroxypropyl)thiamine diphosphate <=> Enzyme N6-(S-propyldihydrolipoyl)lysine. 2-(alpha-Hydroxypropyl)thiamine diphosphate + Enzyme N6-(lipoyl)lysine <=> Enzyme N6-(S-propyldihydrolipoyl)lysine + Thiamin diphosphate (R10997, EC 1.2.4.4). Catalysed by 2-oxoisovalerate dehydrogenase E1 component subunit alpha: I653_11535; 2-oxoisovalerate dehydrogenase E1 component subunit beta: I653_11530.
(S)-3-Methyl-2-oxopentanoic acid <=> L-Isoleucine. L-Isoleucine + NAD+ + H2O <=> (S)-3-Methyl-2-oxopentanoic acid + Ammonia + NADH + H+ (R02196, EC 1.4.1.9). Catalysed by leucine dehydrogenase: I653_11550.
(S)-3-Methyl-2-oxopentanoic acid <=> [Dihydrolipoyllysine-residue (2-methylpropanoyl)transferase] S-(2-methylbutanoyl)dihydrolipoyllysine. (S)-3-Methyl-2-oxopentanoic acid + Enzyme N6-(lipoyl)lysine <=> [Dihydrolipoyllysine-residue (2-methylpropanoyl)transferase] S-(2-methylbutanoyl)dihydrolipoyllysine + CO2 (R04225, EC 1.2.4.4). Catalysed by 2-oxoisovalerate dehydrogenase E1 component subunit alpha: I653_11535; 2-oxoisovalerate dehydrogenase E1 component subunit beta: I653_11530.
(S)-2-Methylbutanoyl-CoA <=> [Dihydrolipoyllysine-residue (2-methylpropanoyl)transferase] S-(2-methylbutanoyl)dihydrolipoyllysine. (S)-2-Methylbutanoyl-CoA + Enzyme N6-(dihydrolipoyl)lysine <=> CoA + [Dihydrolipoyllysine-residue (2-methylpropanoyl)transferase] S-(2-methylbutanoyl)dihydrolipoyllysine (R03174, EC 2.3.1.168). Catalysed by 2-oxoisovalerate dehydrogenase E2 component (dihydrolipoyl transacylase): I653_11525.
alpha-D-Glucose <=> D-Fructose (R00878, EC 5.3.1.5). Catalysed by xylose isomerase: I653_09100.
D-Fructose <=> D-Fructose 6-phosphate. ATP + D-Fructose <=> ADP + D-Fructose 6-phosphate (R00760, EC 2.7.1.4). Catalysed by fructokinase: I653_02945, I653_03060.
D-Fructose 1-phosphate <=> Glycerone phosphate. D-Fructose 1-phosphate <=> Glycerone phosphate + D-Glyceraldehyde (R02568, EC 4.1.2.13). Catalysed by fructose-bisphosphate aldolase, class II: I653_18165.
D-Fructose 1-phosphate <=> D-Fructose 1,6-bisphosphate. ATP + D-Fructose 1-phosphate <=> ADP + D-Fructose 1,6-bisphosphate (R13203, EC 2.7.1.56). Catalysed by 1-phosphofructokinase: I653_07385.
D-Mannose <=> D-Mannose 6-phosphate. Protein N(pi)-phospho-L-histidine + D-Mannose <=> Protein histidine + D-Mannose 6-phosphate (R02630, EC 2.7.1.191). Catalysed by mannose PTS system EIIBCA component: I653_06125.
D-Fructose <=> D-Fructose 1-phosphate. Protein N(pi)-phospho-L-histidine + D-Fructose <=> Protein histidine + D-Fructose 1-phosphate (R03232, EC 2.7.1.202). Catalysed by fructose PTS system EIIBC or EIIC component: I653_07390.
alpha-D-Glucose <=> beta-D-Glucose (R01602, EC 5.1.3.3). Catalysed by aldose 1-epimerase: I653_09550.
beta-D-Glucose <=> beta-D-Glucose 6-phosphate. ATP + beta-D-Glucose <=> ADP + beta-D-Glucose 6-phosphate (R01600, EC 2.7.1.2). Catalysed by glucokinase: I653_11945.
alpha-D-Glucose <=> Dextrin. Dextrin + H2O <=> D-Glucose + Dextrin (R01791, EC 3.2.1.10). Catalysed by oligo-1,6-glucosidase: I653_01400, I653_16820.
alpha-D-Glucose 6-phosphate <=> alpha-D-Glucose. Protein N(pi)-phospho-L-histidine + D-Glucose <=> Protein histidine + alpha-D-Glucose 6-phosphate (R02738, EC 2.7.1.199). Catalysed by sugar PTS system EIIA component: I653_10595, I653_19700; glucose PTS system EIICBA or EIICB component: I653_07140.
CTP <=> CMP. CTP + H2O <=> CMP + Diphosphate (R00515, EC 3.6.1.-). Catalysed by nucleoside triphosphate pyrophosphatase: I653_13370.
CMP <=> Cytidine. CMP + H2O <=> Cytidine + Orthophosphate (R00511, EC 3.1.3.5). Catalysed by 5'-nucleotidase: I653_15600; 2',3'-cyclic-nucleotide 2'-phosphodiesterase / 3'-nucleotidase / 5'-nucleotidase: I653_03925.
Cytidine <=> Uridine. Cytidine + H2O <=> Uridine + Ammonia (R01878, EC 3.5.4.5). Catalysed by cytidine deaminase: I653_12165.
Cytidine <=> Cytosine. Cytidine + Orthophosphate <=> Cytosine + alpha-D-Ribose 1-phosphate (R02296, EC 2.4.2.2). Catalysed by pyrimidine-nucleoside phosphorylase: I653_19365.
CMP <=> Cytidine. ATP + Cytidine <=> ADP + CMP (R00513, EC 2.7.1.48). Catalysed by uridine kinase: I653_12980.
CMP <=> Cytidine. UTP + Cytidine <=> UDP + CMP (R00516). Catalysed by uridine kinase: I653_12980.
CMP <=> Cytidine. GTP + Cytidine <=> GDP + CMP (R00517, EC 2.7.1.48). Catalysed by uridine kinase: I653_12980.
CMP <=> Cytidine. dATP + Cytidine <=> dADP + CMP (R01548). Catalysed by uridine kinase: I653_12980.
CMP <=> Cytidine. dGTP + Cytidine <=> dGDP + CMP (R02091). Catalysed by uridine kinase: I653_12980.
CMP <=> Cytidine. dCTP + Cytidine <=> dCDP + CMP (R02371). Catalysed by uridine kinase: I653_12980.
CMP <=> Cytidine. dUTP + Cytidine <=> dUDP + CMP (R02372). Catalysed by uridine kinase: I653_12980.
CDP <=> CMP. ATP + CMP <=> ADP + CDP (R00512, EC 2.7.4.25). Catalysed by CMP/dCMP kinase: cmk (I653_10940).
dUDP <=> dUMP. ATP + dUMP <=> ADP + dUDP (R02098, EC 2.7.4.9). Catalysed by dTMP kinase: tmk.
dUMP <=> dCMP. dCMP + H2O <=> dUMP + Ammonia (R01663, EC 3.5.4.12). Catalysed by dCMP deaminase: I653_12315.
L-Lysine <=> (3S)-3,6-Diaminohexanoate (R00461, EC 5.4.3.2). Catalysed by lysine 2,3-aminomutase: I653_10215.
D-Lysine <=> 6-Amino-2-oxohexanoate. D-Lysine + 2-Oxo acid <=> 6-Amino-2-oxohexanoate + D-Amino acid (R02851, EC 2.6.1.21). Catalysed by D-alanine transaminase: I653_04870.
L-Serine <=> D-Serine (R00589, EC 5.1.1.10). Catalysed by amino-acid racemase: I653_16730.
D-Serine <=> Pyruvate. D-Serine <=> Pyruvate + Ammonia (R00221, EC 4.3.1.18). Catalysed by D-serine dehydratase: I653_11385.
L-Serine <=> Dehydroalanine. L-Serine <=> Dehydroalanine + H2O (R00590, EC 4.3.1.17). Catalysed by L-serine dehydratase: I653_08150, I653_08155.
L-Serine <=> 5,10-Methylenetetrahydromethanopterin. L-Serine + 5,6,7,8-Tetrahydromethanopterin <=> 5,10-Methylenetetrahydromethanopterin + Glycine + H2O (R09099, EC 2.1.2.1). Catalysed by glycine hydroxymethyltransferase: glyA.
Chitosan <=> D-Glucosaminide. Chitosan + H2O <=> D-Glucosaminide + Chitosan (R02833, EC 3.2.1.132). Catalysed by chitosanase: I653_12750.
Chitobiose <=> N-Acetyl-D-glucosamine. Chitobiose + H2O <=> 2 N-Acetyl-D-glucosamine (R00022, EC 3.2.1.52). Catalysed by beta-N-acetylhexosaminidase: I653_00840.
Uroporphyrinogen I <=> Coproporphyrinogen I. Uroporphyrinogen I <=> Coproporphyrinogen I + 4 CO2 (R04972, EC 4.1.1.37). Catalysed by uroporphyrinogen decarboxylase: hemE.
Heme <=> Heme O. Heme + H2O + trans,trans-Farnesyl diphosphate <=> Heme O + Diphosphate (R07411, EC 2.5.1.141). Catalysed by heme o synthase: I653_06160, I653_07645.
Heme O <=> Heme A. Heme O + H2O + 2 Acceptor <=> Heme A + 2 Reduced acceptor (R07412, EC 1.17.99.9). Catalysed by heme a synthase: I653_07640.
Hydroxyproline <=> L-1-Pyrroline-3-hydroxy-5-carboxylate. Hydroxyproline + NAD+ <=> L-1-Pyrroline-3-hydroxy-5-carboxylate + NADH + H+ (R03291, EC 1.5.1.2). Catalysed by pyrroline-5-carboxylate reductase: I653_06615, I653_09610, I653_11400.
Hydroxyproline <=> L-1-Pyrroline-3-hydroxy-5-carboxylate. Hydroxyproline + NADP+ <=> L-1-Pyrroline-3-hydroxy-5-carboxylate + NADPH + H+ (R03293, EC 1.5.1.2). Catalysed by pyrroline-5-carboxylate reductase: I653_06615, I653_09610, I653_11400.
alpha-D-Ribose 1-phosphate <=> D-Ribose 5-phosphate (R01057, EC 5.4.2.2, 5.4.2.7). Catalysed by phosphoglucomutase: I653_04680; phosphopentomutase: I653_11235.
UMP <=> UTP. UTP + H2O <=> UMP + Diphosphate (R00662, EC 3.6.1.-). Catalysed by nucleoside triphosphate pyrophosphatase: I653_13370.
UMP <=> Uridine. UMP + H2O <=> Uridine + Orthophosphate (R00963, EC 3.1.3.5). Catalysed by 5'-nucleotidase: I653_15600; 2',3'-cyclic-nucleotide 2'-phosphodiesterase / 3'-nucleotidase / 5'-nucleotidase: I653_03925.
UMP <=> Uracil. UMP + Diphosphate <=> Uracil + 5-Phospho-alpha-D-ribose 1-diphosphate (R00966, EC 2.4.2.9). Catalysed by uracil phosphoribosyltransferase: upp (I653_18045); pyrimidine operon attenuation protein / uracil phosphoribosyltransferase: I653_07960.
UMP <=> Uridine. UTP + Uridine <=> UDP + UMP (R00967). Catalysed by uridine kinase: I653_12980.
UMP <=> Uridine. GTP + Uridine <=> GDP + UMP (R00968, EC 2.7.1.48). Catalysed by uridine kinase: I653_12980.
UMP <=> Uridine. ITP + Uridine <=> IDP + UMP (R00970). Catalysed by uridine kinase: I653_12980.
UMP <=> Uridine. dGTP + Uridine <=> dGDP + UMP (R01880). Catalysed by uridine kinase: I653_12980.
UMP <=> Uridine. dTTP + Uridine <=> dTDP + UMP (R02097). Catalysed by uridine kinase: I653_12980.
UMP <=> Uridine. dCTP + Uridine <=> dCDP + UMP (R02327). Catalysed by uridine kinase: I653_12980.
UMP <=> Uridine. dUTP + Uridine <=> dUDP + UMP (R02332). Catalysed by uridine kinase: I653_12980.
Thiamin diphosphate <=> Thiamin monophosphate. Thiamin diphosphate + H2O <=> Thiamin monophosphate + Orthophosphate (R00615, EC 3.6.1.-). Catalysed by ribosome biogenesis GTPase / thiamine phosphate phosphatase: I653_08115.
Thiamin diphosphate <=> Thiamin triphosphate. Thiamin diphosphate + ADP <=> Thiamin triphosphate + AMP (R11319, EC 2.7.4.3). Catalysed by adenylate kinase: adk.
Inositol 1-phosphate <=> myo-Inositol. Inositol 1-phosphate + H2O <=> myo-Inositol + Orthophosphate (R01185, EC 3.1.3.25). Catalysed by myo-inositol-1(or 4)-monophosphatase: I653_07540.
myo-Inositol <=> 2,4,6/3,5-Pentahydroxycyclohexanone. myo-Inositol + NAD+ <=> 2,4,6/3,5-Pentahydroxycyclohexanone + NADH + H+ (R01183, EC 1.1.1.18). Catalysed by myo-inositol 2-dehydrogenase / D-chiro-inositol 1-dehydrogenase: I653_13220, I653_19510.
2,4,6/3,5-Pentahydroxycyclohexanone <=> 3D-3,5/4-Trihydroxycyclohexane-1,2-dione. 2,4,6/3,5-Pentahydroxycyclohexanone <=> 3D-3,5/4-Trihydroxycyclohexane-1,2-dione + H2O (R02782, EC 4.2.1.44). Catalysed by inosose dehydratase: I653_19520.
3D-3,5/4-Trihydroxycyclohexane-1,2-dione <=> 5-Deoxy-D-glucuronate. 3D-3,5/4-Trihydroxycyclohexane-1,2-dione + H2O <=> 5-Deoxy-D-glucuronate (R08603, EC 3.7.1.22). Catalysed by 3D-(3,5/4)-trihydroxycyclohexane-1,2-dione acylhydrolase (decyclizing): I653_19525.
5-Deoxy-D-glucuronate <=> 2-Deoxy-5-keto-D-gluconic acid (R08503, EC 5.3.1.30). Catalysed by 5-deoxy-glucuronate isomerase: I653_19535.
Links Menaquinol and Menaquinone. 2 Menaquinol + Oxygen + n H+ <=> 2 Menaquinone + 2 H2O + n H+ (R09492, EC 7.1.1.5). Catalysed by cytochrome aa3-600 menaquinol oxidase subunit II: I653_18720; cytochrome aa3-600 menaquinol oxidase subunit I: I653_18715; cytochrome aa3-600 menaquinol oxidase subunit III: I653_18710; cytochrome aa3-600 menaquinol oxidase subunit IV: I653_18705.
Menaquinone <=> Menaquinol. Menaquinone + H+ + NADH <=> Menaquinol + NAD+ (R02964, EC 1.6.5.2). Catalysed by NAD(P)H dehydrogenase (quinone): I653_04545.
2-Polyprenyl-6-methoxy-1,4-benzoquinone <=> 2-Polyprenyl-3-methyl-6-methoxy-1,4-benzoquinone. 2-Polyprenyl-6-methoxy-1,4-benzoquinone + S-Adenosyl-L-methionine <=> 2-Polyprenyl-3-methyl-6-methoxy-1,4-benzoquinone + S-Adenosyl-L-homocysteine (R08774). Catalysed by demethylmenaquinone methyltransferase / 2-methoxy-6-polyprenyl-1,4-benzoquinol methylase: ubiE.
Links Ubiquinol and Ubiquinone. 2 Ubiquinol + Oxygen + 4 H+ <=> 2 Ubiquinone + 2 H2O + 4 H+ (R11325, EC 7.1.1.7). Catalysed by cytochrome bd ubiquinol oxidase subunit I: I653_14720, I653_19030; cytochrome bd ubiquinol oxidase subunit II: I653_14725, I653_19025.
L-Homocysteine <=> Hydrogen sulfide. L-Homocysteine + H2O <=> Hydrogen sulfide + Ammonia + 2-Oxobutanoate (R01283, EC 4.4.1.2). Catalysed by cystathionine gamma-lyase / homocysteine desulfhydrase: I653_12940.

Name of this pathway: Metabolic pathways - Bacillus subtilis subsp. subtilis BAB-1
KEGG pathway bsy01100
